# De Novo Triacylglycerol Biosynthesis TG(18:3(9Z,12Z,15Z)/20:5(5Z,8Z,11Z,14Z,17Z)/22:5(4Z,7Z,10Z,13Z,16Z)) (SMP0091235, PW092255)

Organism: Rattus norvegicus
Category: Metabolic

## Reactions
1. NADH + Dihydroxyacetone phosphate + Hydrogen Ion => NAD + Glycerol 3-phosphate; catalysed by Glycerol-3-phosphate dehydrogenase [NAD(+)], cytoplasmic (Gpd1l)
2. alpha-Linolenoyl-CoA + Glycerol 3-phosphate => Coenzyme A + LPA(18:3(9Z,12Z,15Z)/0:0); catalysed by Glycerol-3-phosphate acyltransferase 2, mitochondrial (Gpat2)
3. Transport: LPA(18:3(9Z,12Z,15Z)/0:0) [Mitochondrial Outer Membrane] => LPA(18:3(9Z,12Z,15Z)/0:0) [Endoplasmic Reticulum Membrane]
4. Eicosapentaenoyl-CoA + LPA(18:3(9Z,12Z,15Z)/0:0) => Coenzyme A + PA(18:3(9Z,12Z,15Z)/20:5(5Z,8Z,11Z,14Z,17Z)); catalysed by 1-acylglycerol-3-phosphate O-acyltransferase 1
5. Water + PA(18:3(9Z,12Z,15Z)/20:5(5Z,8Z,11Z,14Z,17Z)) => DG(18:3(9Z,12Z,15Z)/20:5(5Z,8Z,11Z,14Z,17Z)/0:0) + Phosphate; catalysed by Lipin 2
6. DG(18:3(9Z,12Z,15Z)/20:5(5Z,8Z,11Z,14Z,17Z)/0:0) + Osbondoyl-CoA => Coenzyme A + TG(18:3(9Z,12Z,15Z)/20:5(5Z,8Z,11Z,14Z,17Z)/22:5(4Z,7Z,10Z,13Z,16Z)); catalysed by Diacylglycerol O-acyltransferase (Dgat1)

## Linked pathways
Glycolysis via Dihydroxyacetone phosphate

## Proteins
Glycerol-3-phosphate dehydrogenase [NAD(+)] (Gpd1l, D3ZAP9); Glycerol-3-phosphate acyltransferase 2, mitochondrial (Gpat2, D3ZI76); 1-acylglycerol-3-phosphate O-acyltransferase 1; Lipin 2; Diacylglycerol O-acyltransferase 1 (Dgat1, Q9ERM3)

## Metabolites
Coenzyme A; DG(18:3(9Z,12Z,15Z)/20:5(5Z,8Z,11Z,14Z,17Z)/0:0); Dihydroxyacetone phosphate; Eicosapentaenoyl-CoA; Glycerol 3-phosphate; Hydrogen Ion; LPA(18:3(9Z,12Z,15Z)/0:0); NAD; NADH; Osbondoyl-CoA; PA(18:3(9Z,12Z,15Z)/20:5(5Z,8Z,11Z,14Z,17Z)); Phosphate; TG(18:3(9Z,12Z,15Z)/20:5(5Z,8Z,11Z,14Z,17Z)/22:5(4Z,7Z,10Z,13Z,16Z)); Water; alpha-Linolenoyl-CoA

## Summary
A triglyceride (TG, triacylglycerol, TAG, or triacylglyceride) is an ester derived from glycerol and three fatty acids. Triglycerides are the main constituents of body fat in humans and other animals, as well as vegetable fat. They are also present in the blood to enable the bidirectional transference of adipose fat and blood glucose from the liver, and are a major component of human skin oils (Wikipedia). De novo biosynthesis of triglycerides is also known as the phosphatidic acid pathway, and it is mainly associated with the liver and adipose tissue. All membrane-localized enzymes are coloured dark green in the image. First, dihydroxyacetone phosphate (or glycerone phosphate) from glycolysis is used by the cytosolic enzyme glycerol-3-phosphate dehydrogenase [NAD(+)] to synthesize sn-glycerol 3-phosphate. Second, the mitochondrial outer membrane enzyme glycerol-3-phosphate acyltransferase esterifies an acyl-group to the sn-1 position of sn-glycerol 3-phosphate to form 1-acyl-sn-glycerol 3-phosphate (lysophosphatidic acid or LPA). The next three steps are localized to the endoplasmic reticulum membrane. The enzyme 1-acyl-sn-glycerol-3-phosphate acyltransferase converts LPA into phosphatidic acid (1,2-diacyl-sn-glycerol 3-phosphate) by esterifying an acyl-group to the sn-2 position of the glycerol backbone. Next, magnesium-dependent phosphatidate phosphatase catalyzes the conversion of phosphatidic acid into diacylglycerol. Last, the enzyme diacylglycerol O-acyltransferase synthesizes triacylglycerol from diacylglycerol and a fatty acyl-CoA.